Cardiolipin Biosynthesis CL(11:0/13:0/i-14:0/18:2(9Z,11Z)) (SMP0183792)

Organism: Homo sapiens
Category: Metabolite Pathway / Metabolic

Reactions among these elements:
1. Dihydroxyacetone phosphate + NADH => Glycerol 3-phosphate + NAD; catalyst: Glycerol-3-phosphate dehydrogenase [NAD(+)], cytoplasmic (GPD1)

Proteins:
Glycerol-3-phosphate dehydrogenase [NAD(+)], cytoplasmic (GPD1, P21695); 1-Acyl-sn-glycerol-3-phosphate acyltransferase epsilon (AGPAT5, Q9NUQ2); Phosphatidate cytidylyltransferase 2 (CDS2, O95674); CDP-diacylglycerol--glycerol-3-phosphate 3-phosphatidyltransferase, mitochondrial (PGS1, Q32NB8); Phosphatidylglycerophosphatase and protein-tyrosine phosphatase 1 (PTPMT1, Q8WUK0); Cardiolipin synthase (CRLS1, Q9UJA2); Glycerol-3-phosphate acyltransferase

Genes in the diagram:
GPAM

Metabolites:
CDP-DG(i-14:0/18:2(9Z,11Z)); Coenzyme A; Cytidine monophosphate; Cytidine triphosphate; Dihydroxyacetone phosphate; Glycerol 3-phosphate; Hydrogen Ion; NAD; NADH; PG(16:0/16:0); Phosphate; Pyrophosphate; Tridecanoyl-CoA; Undecanoyl-CoA; Water

Summary:
Cardiolipin (CL) is an important component of the inner mitochondrial membrane where it constitutes about 20% of the total lipid composition. It is essential for the optimal function of numerous enzymes that are involved in mitochondrial energy metabolism (Wikipedia). Cardiolipin biosynthesis occurs mainly in the mitochondria, but there also exists an alternative synthesis route for CDP-diacylglycerol that takes place in the endoplasmic reticulum. This second route may supplement this pathway. All membrane-localized enzymes are coloured dark green in the image. First, dihydroxyacetone phosphate (or glycerone phosphate) from glycolysis is used by the cytosolic enzyme glycerol-3-phosphate dehydrogenase [NAD(+)] to synthesize sn-glycerol 3-phosphate. Second, the mitochondrial outer membrane enzyme glycerol-3-phosphate acyltransferase esterifies an acyl-group to the sn-1 position of sn-glycerol 3-phosphate to form 1-acyl-sn-glycerol 3-phosphate (lysophosphatidic acid or LPA). Third, the enzyme 1-acyl-sn-glycerol-3-phosphate acyltransferase converts LPA into phosphatidic acid (PA or 1,2-diacyl-sn-glycerol 3-phosphate) by esterifying an acyl-group to the sn-2 position of the glycerol backbone. PA is then transferred to the inner mitochondrial membrane to continue cardiolipin synthesis. Fourth, magnesium-dependent phosphatidate cytidylyltransferase catalyzes the conversion of PA into CDP-diacylglycerol. Fifth, CDP-diacylglycerol--glycerol-3-phosphate 3-phosphatidyltransferase synthesizes phosphatidylglycerophosphate (PGP). Sixth, phosphatidylglycerophosphatase and protein-tyrosine phosphatase dephosphorylates PGP to form phosphatidylglycerol (PG). Last, cardiolipin synthase catalyzes the synthesis of cardiolipin by transferring a phosphatidyl group from a second CDP-diacylglycerol to PG. It requires a divalent metal cation cofactor.

References:
PMID 16678169, PMID 21173190, PMID 22409430, PMID 18238778, PMID 16460752, PMID 24549054, PMID 7772607, PMID 14702039, PMID 17974005